One subsystem of 892 (emmaatlls/git_repository_emma), a genome-scale metabolic model of an organism or community that the file does not name: 256 reactions and 235 genes (part 2 of 2).
The model file names no subsystems; reactions are grouped by the subsystem or pathway that their identifiers have in BiGG, VMH, KEGG or MetaCyc, so a group may be only a fragment of its pathway.

133. Nitrate transport in via proton symport (periplasm)
   H+ [periplasm] + Nitrate [periplasm] → H+ [cytosol] + Nitrate [cytosol]
   Genes: OIDAAP_04626

134. Oxalate:Formate antiporter (periplasm)
   Formate [cytosol] + Oxalate [periplasm] ⇌ Formate [periplasm] + Oxalate [cytosol]
   Genes: OIDAAP_05161

135. Phosphatidate transport via ABC system (n-C12:0, periplasm)
   ATP [cytosol] + H2O [cytosol] + 1,2-didodecanoyl-sn-glycerol 3-phosphate [cytosol] → ADP [cytosol] + H+ [cytosol] + 1,2-didodecanoyl-sn-glycerol 3-phosphate [periplasm] + Phosphate [cytosol]
   Genes: OIDAAP_03796

136. Phosphatidate transport via ABC system (n-C14:0, periplasm)
   ATP [cytosol] + H2O [cytosol] + 1,2-ditetradecanoyl-sn-glycerol 3-phosphate [cytosol] → ADP [cytosol] + H+ [cytosol] + 1,2-ditetradecanoyl-sn-glycerol 3-phosphate [periplasm] + Phosphate [cytosol]
   Genes: OIDAAP_03796

137. Phosphatidate transport via ABC system (n-C14:1, periplasm)
   ATP [cytosol] + H2O [cytosol] + 1,2-ditetradec-7-enoyl-sn-glycerol 3-phosphate [cytosol] → ADP [cytosol] + H+ [cytosol] + 1,2-ditetradec-7-enoyl-sn-glycerol 3-phosphate [periplasm] + Phosphate [cytosol]
   Genes: OIDAAP_03796

138. Phosphatidate transport via ABC system (n-C16:0, periplasm)
   ATP [cytosol] + H2O [cytosol] + 1,2-dihexadecanoyl-sn-glycerol 3-phosphate [cytosol] → ADP [cytosol] + H+ [cytosol] + 1,2-dihexadecanoyl-sn-glycerol 3-phosphate [periplasm] + Phosphate [cytosol]
   Genes: OIDAAP_03796

139. Phosphatidate transport via ABC system (n-C16:1, periplasm)
   ATP [cytosol] + H2O [cytosol] + 1,2-dihexadec-9-enoyl-sn-glycerol 3-phosphate [cytosol] → ADP [cytosol] + H+ [cytosol] + 1,2-dihexadec-9-enoyl-sn-glycerol 3-phosphate [periplasm] + Phosphate [cytosol]
   Genes: OIDAAP_03796

140. Phosphatidate transport via ABC system (n-C18:0, periplasm)
   ATP [cytosol] + H2O [cytosol] + 1,2-dioctadecanoyl-sn-glycerol 3-phosphate [cytosol] → ADP [cytosol] + H+ [cytosol] + 1,2-dioctadecanoyl-sn-glycerol 3-phosphate [periplasm] + Phosphate [cytosol]
   Genes: OIDAAP_03796

141. Phosphatidate transport via ABC system (n-C18:1, periplasm)
   ATP [cytosol] + H2O [cytosol] + 1,2-dioctadec-11-enoyl-sn-glycerol 3-phosphate [cytosol] → ADP [cytosol] + H+ [cytosol] + 1,2-dioctadec-11-enoyl-sn-glycerol 3-phosphate [periplasm] + Phosphate [cytosol]
   Genes: OIDAAP_03796

142. Phosphatidylethanolamine transport via ABC system (n-C12:0, periplasm)
   ATP [cytosol] + H2O [cytosol] + Phosphatidylethanolamine (didodecanoyl, n-C12:0) [cytosol] → ADP [cytosol] + H+ [cytosol] + Phosphatidylethanolamine (didodecanoyl, n-C12:0) [periplasm] + Phosphate [cytosol]
   Genes: OIDAAP_03796

143. Phosphatidylethanolamine transport via ABC system (n-C14:0, periplasm)
   ATP [cytosol] + H2O [cytosol] + Phosphatidylethanolamine (ditetradecanoyl, n-C14:0) [cytosol] → ADP [cytosol] + H+ [cytosol] + Phosphatidylethanolamine (ditetradecanoyl, n-C14:0) [periplasm] + Phosphate [cytosol]
   Genes: OIDAAP_03796

144. Phosphatidylethanolamine transport via ABC system (n-C14:1, periplasm)
   ATP [cytosol] + H2O [cytosol] + Phosphatidylethanolamine (ditetradec-7-enoyl, n-C14:1) [cytosol] → ADP [cytosol] + H+ [cytosol] + Phosphatidylethanolamine (ditetradec-7-enoyl, n-C14:1) [periplasm] + Phosphate [cytosol]
   Genes: OIDAAP_03796

145. Phosphatidylethanolamine transport via ABC system (n-C16:0, periplasm)
   ATP [cytosol] + H2O [cytosol] + Phosphatidylethanolamine (dihexadecanoyl, n-C16:0) [cytosol] → ADP [cytosol] + H+ [cytosol] + Phosphatidylethanolamine (dihexadecanoyl, n-C16:0) [periplasm] + Phosphate [cytosol]
   Genes: OIDAAP_03796

146. Phosphatidylethanolamine transport via ABC system (n-C16:1, periplasm)
   ATP [cytosol] + H2O [cytosol] + Phosphatidylethanolamine (dihexadec-9enoyl, n-C16:1) [cytosol] → ADP [cytosol] + H+ [cytosol] + Phosphatidylethanolamine (dihexadec-9enoyl, n-C16:1) [periplasm] + Phosphate [cytosol]
   Genes: OIDAAP_03796

147. Phosphatidylethanolamine transport via ABC system (n-C18:0, periplasm)
   ATP [cytosol] + H2O [cytosol] + Phosphatidylethanolamine (dioctadecanoyl, n-C18:0) [cytosol] → ADP [cytosol] + H+ [cytosol] + Phosphatidylethanolamine (dioctadecanoyl, n-C18:0) [periplasm] + Phosphate [cytosol]
   Genes: OIDAAP_03796

148. Phosphatidylethanolamine transport via ABC system (n-C18:1, periplasm)
   ATP [cytosol] + H2O [cytosol] + Phosphatidylethanolamine (dioctadec-11-enoyl, n-C18:1) [cytosol] → ADP [cytosol] + H+ [cytosol] + Phosphatidylethanolamine (dioctadec-11-enoyl, n-C18:1) [periplasm] + Phosphate [cytosol]
   Genes: OIDAAP_03796

149. Phosphatidylglycerol transport via ABC system (n-C12:0, periplasm)
   ATP [cytosol] + H2O [cytosol] + Phosphatidylglycerol (didodecanoyl, n-C12:0) [cytosol] → ADP [cytosol] + H+ [cytosol] + Phosphatidylglycerol (didodecanoyl, n-C12:0) [periplasm] + Phosphate [cytosol]
   Genes: OIDAAP_03796

150. Phosphatidylglycerol transport via ABC system (n-C14:0, periplasm)
   ATP [cytosol] + H2O [cytosol] + Phosphatidylglycerol (ditetradecanoyl, n-C14:0) [cytosol] → ADP [cytosol] + H+ [cytosol] + Phosphatidylglycerol (ditetradecanoyl, n-C14:0) [periplasm] + Phosphate [cytosol]
   Genes: OIDAAP_03796

151. Phosphatidylglycerol transport via ABC system (n-C14:1, periplasm)
   ATP [cytosol] + H2O [cytosol] + Phosphatidylglycerol (ditetradec-7-enoyl, n-C14:1) [cytosol] → ADP [cytosol] + H+ [cytosol] + Phosphatidylglycerol (ditetradec-7-enoyl, n-C14:1) [periplasm] + Phosphate [cytosol]
   Genes: OIDAAP_03796

152. Phosphatidylglycerol transport via ABC system (n-C16:0, periplasm)
   ATP [cytosol] + H2O [cytosol] + Phosphatidylglycerol (dihexadecanoyl, n-C16:0) [cytosol] → ADP [cytosol] + H+ [cytosol] + Phosphatidylglycerol (dihexadecanoyl, n-C16:0) [periplasm] + Phosphate [cytosol]
   Genes: OIDAAP_03796

153. Phosphatidylglycerol transport via ABC system (n-C16:1, periplasm)
   ATP [cytosol] + H2O [cytosol] + Phosphatidylglycerol (dihexadec-9-enoyl, n-C16:1) [cytosol] → ADP [cytosol] + H+ [cytosol] + Phosphatidylglycerol (dihexadec-9-enoyl, n-C16:1) [periplasm] + Phosphate [cytosol]
   Genes: OIDAAP_03796

154. Phosphatidylglycerol transport via ABC system (n-C18:0, periplasm)
   ATP [cytosol] + H2O [cytosol] + Phosphatidylglycerol (dioctadecanoyl, n-C18:0) [cytosol] → ADP [cytosol] + H+ [cytosol] + Phosphatidylglycerol (dioctadecanoyl, n-C18:0) [periplasm] + Phosphate [cytosol]
   Genes: OIDAAP_03796

155. Phosphatidylglycerol transport via ABC system (n-C18:1, periplasm)
   ATP [cytosol] + H2O [cytosol] + Phosphatidylglycerol (dioctadec-11-enoyl, n-C18:1) [cytosol] → ADP [cytosol] + H+ [cytosol] + Phosphatidylglycerol (dioctadec-11-enoyl, n-C18:1) [periplasm] + Phosphate [cytosol]
   Genes: OIDAAP_03796

156. Phosphatidylglycerophosphate transport via ABC system (n-C12:0, periplasm)
   ATP [cytosol] + H2O [cytosol] + Phosphatidylglycerophosphate (didodecanoyl, n-C12:0) [cytosol] → ADP [cytosol] + H+ [cytosol] + Phosphatidylglycerophosphate (didodecanoyl, n-C12:0) [periplasm] + Phosphate [cytosol]
   Genes: OIDAAP_03796

157. Phosphatidylglycerophosphate transport via ABC system (n-C14:0, periplasm)
   ATP [cytosol] + H2O [cytosol] + Phosphatidylglycerophosphate (ditetradecanoyl, n-C14:0) [cytosol] → ADP [cytosol] + H+ [cytosol] + Phosphatidylglycerophosphate (ditetradecanoyl, n-C14:0) [periplasm] + Phosphate [cytosol]
   Genes: OIDAAP_03796

158. Phosphatidylglycerophosphate transport via ABC system (n-C14:1, periplasm)
   ATP [cytosol] + H2O [cytosol] + Phosphatidylglycerophosphate (ditetradec-7-enoyl, n-C14:1) [cytosol] → ADP [cytosol] + H+ [cytosol] + Phosphatidylglycerophosphate (ditetradec-7-enoyl, n-C14:1) [periplasm] + Phosphate [cytosol]
   Genes: OIDAAP_03796

159. Phosphatidylglycerophosphate transport via ABC system (n-C16:0, periplasm)
   ATP [cytosol] + H2O [cytosol] + Phosphatidylglycerophosphate (dihexadecanoyl, n-C16:0) [cytosol] → ADP [cytosol] + H+ [cytosol] + Phosphatidylglycerophosphate (dihexadecanoyl, n-C16:0) [periplasm] + Phosphate [cytosol]
   Genes: OIDAAP_03796

160. Phosphatidylglycerophosphate transport via ABC system (n-C16:1, periplasm)
   ATP [cytosol] + H2O [cytosol] + Phosphatidylglycerophosphate (dihexadec-9-enoyl, n-C16:1) [cytosol] → ADP [cytosol] + H+ [cytosol] + Phosphatidylglycerophosphate (dihexadec-9-enoyl, n-C16:1) [periplasm] + Phosphate [cytosol]
   Genes: OIDAAP_03796

161. Phosphatidylglycerophosphate transport via ABC system (n-C18:0, periplasm)
   ATP [cytosol] + H2O [cytosol] + Phosphatidylglycerophosphate (dioctadecanoyl, n-C18:0) [cytosol] → ADP [cytosol] + H+ [cytosol] + Phosphatidylglycerophosphate (dioctadecanoyl, n-C18:0) [periplasm] + Phosphate [cytosol]
   Genes: OIDAAP_03796

162. Phosphatidylglycerophosphate transport via ABC system (n-C18:1, periplasm)
   ATP [cytosol] + H2O [cytosol] + Phosphatidylglycerophosphate (dioctadec-11-enoyl, n-C18:1) [cytosol] → ADP [cytosol] + H+ [cytosol] + Phosphatidylglycerophosphate (dioctadec-11-enoyl, n-C18:1) [periplasm] + Phosphate [cytosol]
   Genes: OIDAAP_03796

163. Phosphate transport in via three Na+ symporter (periplasm)
   3 Sodium [periplasm] + Phosphate [periplasm] → 3 Sodium [cytosol] + Phosphate [cytosol]
   Genes: OIDAAP_02204

164. Propanal transport via channel (periplasm)
   Propanal [cytosol] ⇌ Propanal [periplasm]

165. Inorganic diphosphatase (one proton translocation) (periplasm), EC 3.6.1.1
   H2O [cytosol] + Diphosphate [cytosol] → H+ [periplasm] + 2 Phosphate [cytosol]
   Genes: OIDAAP_01773

166. Na+/Propionate symporter (periplasm)
   Sodium [periplasm] + Propionate (n-C3:0) [periplasm] → Sodium [cytosol] + Propionate (n-C3:0) [cytosol]

167. Propanol transport in via proton symport (periplasm)
   H+ [periplasm] + 1-Propanol [periplasm] → H+ [cytosol] + 1-Propanol [cytosol]

168. Pyrrolo quinoline quinone transport inner membrane
   Reduced pyrroloquinoline-quinone [cytosol] ⇌ Reduced pyrroloquinoline-quinone [periplasm]

169. Pyrrolo quinoline quinone transport inner membrane
   Pyrroloquinoline-quinone [cytosol] ⇌ Pyrroloquinoline-quinone [periplasm]

170. L-Prolinylglycine (Pro-Gly) transport via ABC system (periplasm)
   ATP [cytosol] + H2O [cytosol] + L-Prolinylglycine [periplasm] → ADP [cytosol] + H+ [cytosol] + Phosphate [cytosol] + L-Prolinylglycine [cytosol]
   Genes: (OIDAAP_00109 and OIDAAP_04297 and OIDAAP_04301 and OIDAAP_04302 and OIDAAP_04303) or (OIDAAP_00366 and OIDAAP_04297 and OIDAAP_04300 and OIDAAP_04301 and OIDAAP_04302) or (OIDAAP_01430 and OIDAAP_04297 and OIDAAP_04300 and OIDAAP_04301 and OIDAAP_04302) or (OIDAAP_02209 and OIDAAP_04300 and OIDAAP_04301 and OIDAAP_04302 and OIDAAP_04303) or (OIDAAP_02809 and OIDAAP_04300 and OIDAAP_04301 and OIDAAP_04302 and OIDAAP_04303) or (OIDAAP_04236 and OIDAAP_04300 and OIDAAP_04301 and OIDAAP_04302 and OIDAAP_04303) or (OIDAAP_04297 and OIDAAP_04300 and OIDAAP_04301 and OIDAAP_04302 and OIDAAP_04303)

171. L-proline transport via ABC system (periplasm)
   ATP [cytosol] + H2O [cytosol] + L-Proline [periplasm] → ADP [cytosol] + H+ [cytosol] + Phosphate [cytosol] + L-Proline [cytosol]
   Genes: (OIDAAP_00411 and OIDAAP_00412 and OIDAAP_00414) or (OIDAAP_00412 and OIDAAP_00413 and OIDAAP_00414) or (OIDAAP_03419 and OIDAAP_03420 and OIDAAP_03421) or (OIDAAP_01633 and OIDAAP_06299 and OIDAAP_06302 and OIDAAP_06304) or (OIDAAP_01849 and OIDAAP_03730 and OIDAAP_03731 and OIDAAP_03732 and OIDAAP_03733)

172. L-proline reversible transport via proton symport (periplasm)
   H+ [periplasm] + L-Proline [periplasm] → H+ [cytosol] + L-Proline [cytosol]
   Genes: OIDAAP_05692

173. Putrescine transport via ABC system (periplasm), EC 3.6.3.31
   ATP [cytosol] + H2O [cytosol] + Putrescine [periplasm] → ADP [cytosol] + H+ [cytosol] + Phosphate [cytosol] + Putrescine [cytosol]
   Genes: OIDAAP_01177 or OIDAAP_01378 or OIDAAP_05538 or (OIDAAP_01091 and OIDAAP_01440 and OIDAAP_05541) or (OIDAAP_01378 and OIDAAP_02138 and OIDAAP_02139) or (OIDAAP_01439 and OIDAAP_01440 and OIDAAP_05541) or (OIDAAP_01178 and OIDAAP_01608 and OIDAAP_01609 and OIDAAP_01611) or (OIDAAP_02138 and OIDAAP_02139 and OIDAAP_02140 and OIDAAP_02141)

174. Putrescine/ornithine antiporter (periplasm)
   Ornithine [cytosol] + Putrescine [periplasm] ⇌ Ornithine [periplasm] + Putrescine [cytosol]

175. Ornithine transport via ABC system (periplasm), EC 3.6.3.21
   ATP [cytosol] + H2O [cytosol] + Ornithine [periplasm] → ADP [cytosol] + H+ [cytosol] + Ornithine [cytosol] + Phosphate [cytosol]
   Genes: OIDAAP_01595 or (OIDAAP_01594 and OIDAAP_01595) or (OIDAAP_01595 and OIDAAP_01625) or (OIDAAP_01625 and OIDAAP_01626) or (OIDAAP_01594 and OIDAAP_01595 and OIDAAP_04205) or (OIDAAP_01593 and OIDAAP_01623 and OIDAAP_01626 and OIDAAP_02027)

176. Pyruvate transport via sodium symport
   Sodium [periplasm] + Pyruvate [periplasm] → Sodium [cytosol] + Pyruvate [cytosol]

177. P methyltoluene passive diffusion
   P-methyltoluene [periplasm] → P-methyltoluene [cytosol]

178. Quinate transport (periplasm)
   Quinate [periplasm] ⇌ Quinate [cytosol]

179. Quinateproton symport transport
   H+ [periplasm] + Quinate [periplasm] → H+ [cytosol] + Quinate [cytosol]
   Genes: OIDAAP_05692

180. R 3 Hydroxy acid transport diffusion C142   periplasm
   3 hydroxy 5Z 8Z tetradecedienic acid [periplasm] ⇌ 3 hydroxy 5Z 8Z tetradecedienic acid [cytosol]

181. R 3 Hydroxy acid transport diffusion C70   periplasm
   3 hydroxyheptanoic acid [periplasm] ⇌ 3 hydroxyheptanoic acid [cytosol]

182. R 3 Hydroxyphenyl acid transport diffusion C100   periplasm
   3 Hydroxy 10 phenyldecanoic acid [periplasm] ⇌ 3 Hydroxy 10 phenyldecanoic acid [cytosol]

183. R 3 Hydroxyphenyl acid transport diffusion C40   periplasm
   3 Hydroxyphenylbutanoic acid [periplasm] ⇌ 3 Hydroxyphenylbutanoic acid [cytosol]

184. R 3 Hydroxyphenyl acid transport diffusion C70   periplasm
   3 Hydroxy 7 phenylheptanoic acid [periplasm] ⇌ 3 Hydroxy 7 phenylheptanoic acid [cytosol]

185. R 3 Hydroxyphenyl acid transport diffusion C80   periplasm
   3 Hydroxy 8 phenyloctanoic acid [periplasm] ⇌ 3 Hydroxy 8 phenyloctanoic acid [cytosol]

186. R 3 Hydroxyphenyl acid transport diffusion C90   periplasm
   3 Hydroxy 9 phenylnonanoic acid [periplasm] ⇌ 3 Hydroxy 9 phenylnonanoic acid [cytosol]

187. R 3 Hydroxyacetylthio acid transport diffusion C40   periplasm
   3 Hydroxy 4 acetylthiobutanoic acid [periplasm] ⇌ 3 Hydroxy 4 acetylthiobutanoic acid [cytosol]

188. R 3 Hydroxyacetylthio acid transport diffusion C60   periplasm
   3 Hydroxy 6acetylthiohexanoic acid [periplasm] ⇌ 3 Hydroxy 6acetylthiohexanoic acid [cytosol]

189. D-ribose transport via ABC system (periplasm), EC 3.6.3.17
   ATP [cytosol] + H2O [cytosol] + D-Ribose [periplasm] → ADP [cytosol] + H+ [cytosol] + Phosphate [cytosol] + D-Ribose [cytosol]
   Genes: OIDAAP_01051 or OIDAAP_03076 or (OIDAAP_00316 and OIDAAP_01106) or (OIDAAP_00317 and OIDAAP_01051) or (OIDAAP_00317 and OIDAAP_02171) or (OIDAAP_00317 and OIDAAP_03213) or (OIDAAP_00447 and OIDAAP_04682) or (OIDAAP_02171 and OIDAAP_03213) or (OIDAAP_00316 and OIDAAP_00317 and OIDAAP_01106)

190. Salmochelin S4 transport via ABC system periplasm
   ATP [cytosol] + H2O [cytosol] + Salmochelin-S4 [cytosol] → ADP [cytosol] + H+ [cytosol] + Phosphate [cytosol] + Salmochelin-S4 [periplasm]
   Genes: OIDAAP_03191

191. Salmochelin SX facilitated transport periplasm
   Salmochelin-SX [periplasm] ⇌ Salmochelin-SX [cytosol]

192. L-serine export via facilitated transport
   L-Serine [cytosol] → L-Serine [periplasm]
   Genes: OIDAAP_02374

193. Shikimate transport in via proton symport (periplasm)
   H+ [periplasm] + Shikimate [periplasm] → H+ [cytosol] + Shikimate [cytosol]
   Genes: OIDAAP_01062 or OIDAAP_05692

194. Sulfite transport via ABC system (periplasm)
   ATP [cytosol] + H2O [cytosol] + Sulfite [periplasm] → ADP [cytosol] + H+ [cytosol] + Phosphate [cytosol] + Sulfite [cytosol]
   Genes: (OIDAAP_06198 and OIDAAP_06199 and OIDAAP_06200) or (OIDAAP_06198 and OIDAAP_06199 and OIDAAP_06200 and OIDAAP_06201)

195. Sulfate transport via sodium symport
   Sodium [periplasm] + Sulfate [periplasm] → Sodium [cytosol] + Sulfate [cytosol]
   Genes: OIDAAP_03219

196. Sucrose transport via PEP:Pyr  (periplasm)
   Phosphoenolpyruvate [cytosol] + Sucrose [periplasm] → Pyruvate [cytosol] + Sucrose 6-phosphate [cytosol]
   Genes: OIDAAP_02598

197. Sulfoacetate transport via ABC system (periplasm)
   ATP [cytosol] + H2O [cytosol] + Sulfoacetate [periplasm] → ADP [cytosol] + H+ [cytosol] + Phosphate [cytosol] + Sulfoacetate [cytosol]
   Genes: OIDAAP_02559 or OIDAAP_03996 or OIDAAP_06052 or (OIDAAP_00516 and OIDAAP_03997) or (OIDAAP_01509 and OIDAAP_06052) or (OIDAAP_01509 and OIDAAP_01510 and OIDAAP_02735) or (OIDAAP_01509 and OIDAAP_01510 and OIDAAP_06052)

198. D Tartrate facilitated transport periplasm
   D-tartrate [periplasm] ⇌ D-tartrate [cytosol]

199. Taurine transport via ABC system (periplasm), EC 3.6.3.36
   ATP [cytosol] + H2O [cytosol] + Taurine [periplasm] → ADP [cytosol] + H+ [cytosol] + Phosphate [cytosol] + Taurine [cytosol]
   Genes: OIDAAP_02559 or OIDAAP_03996 or (OIDAAP_00516 and OIDAAP_03997) or (OIDAAP_00516 and OIDAAP_03150 and OIDAAP_03997) or (OIDAAP_01509 and OIDAAP_01510 and OIDAAP_02735)

200. Thiocyanate transport via diffusion  periplasm to periplasm
   Thiocyanate [periplasm] ⇌ Thiocyanate [cytosol]
   Genes: none (spontaneous)

201. Thiamine transport via ABC system (periplasm)
   ATP [cytosol] + H2O [cytosol] + Thiamin [periplasm] → ADP [cytosol] + H+ [cytosol] + Phosphate [cytosol] + Thiamin [cytosol]
   Genes: (OIDAAP_05118 and OIDAAP_05119) or (OIDAAP_05117 and OIDAAP_05118 and OIDAAP_05119)

202. Trinitrotoluene transport via diffusion  periplasm to cytosol  irreversible
   2 4 6 Trinitrotoluene [periplasm] → 2 4 6 Trinitrotoluene [cytosol]

203. Toluene transport in via proton symport
   H+ [periplasm] + Toluene [periplasm] → H+ [cytosol] + Toluene [cytosol]

204. Trehalose transport via PEP:Pyr PTS (periplasm), EC 2.7.1.69
   Phosphoenolpyruvate [cytosol] + Trehalose [periplasm] → Pyruvate [cytosol] + Alpha,alpha'-Trehalose 6-phosphate [cytosol]
   Genes: OIDAAP_02598

205. Tetracycline transport
   H+ [periplasm] + Tetracycline [periplasm] → H+ [cytosol] + Tetracycline [cytosol]

206. Uracil transport in via proton symport (periplasm)
   H+ [periplasm] + Uracil [periplasm] → H+ [cytosol] + Uracil [cytosol]
   Genes: OIDAAP_05362

207. Urea transport via facilitate diffusion (periplasm)
   Urea [periplasm] ⇌ Urea [cytosol]

208. Vanillateproton symport transport
   H+ [periplasm] + Vanillate [periplasm] → H+ [cytosol] + Vanillate [cytosol]
   Genes: OIDAAP_03055

209. D-xylose transport via ABC system (periplasm)
   ATP [cytosol] + H2O [cytosol] + D-Xylose [periplasm] → ADP [cytosol] + H+ [cytosol] + Phosphate [cytosol] + D-Xylose [cytosol]
   Genes: OIDAAP_00957 and OIDAAP_00958 and OIDAAP_00959

210. Zinc transport out via antiport (periplasm)
   H+ [periplasm] + Potassium [periplasm] + Zinc [cytosol] → H+ [cytosol] + Potassium [cytosol] + Zinc [periplasm]
   Genes: (OIDAAP_00706 and OIDAAP_03501) or (OIDAAP_01271 and OIDAAP_03790)

211. L-arabinose transport via ABC system (periplasm), EC 3.6.3.17
   L-Arabinose [periplasm] + ATP [cytosol] + H2O [cytosol] → ADP [cytosol] + L-Arabinose [cytosol] + H+ [cytosol] + Phosphate [cytosol]
   Genes: OIDAAP_02170

212. L-arabinose transport via proton antiport (periplasm)
   L-Arabinose [cytosol] + H+ [periplasm] → L-Arabinose [periplasm] + H+ [cytosol]
   Genes: OIDAAP_01856 or OIDAAP_02023 or OIDAAP_05133 or OIDAAP_06324

213. L-arabinose transport via proton symport (periplasm)
   L-Arabinose [periplasm] + H+ [periplasm] → L-Arabinose [cytosol] + H+ [cytosol]
   Genes: OIDAAP_00627

214. Arsenate reversible transport via symport (periplasm)
   Arsenate [periplasm] + H+ [periplasm] → Arsenate [cytosol] + H+ [cytosol]
   Genes: OIDAAP_05202

215. Arsenate transporter via sodium antiport (periplasm)
   Arsenate [cytosol] + Sodium [periplasm] → Arsenate [periplasm] + Sodium [cytosol]
   Genes: OIDAAP_01122

216. Choline transport via ABC system (periplasm)
   ATP [cytosol] + Choline [periplasm] + H2O [cytosol] → ADP [cytosol] + Choline [cytosol] + H+ [cytosol] + Phosphate [cytosol]
   Genes: (OIDAAP_00411 and OIDAAP_00412 and OIDAAP_00414) or (OIDAAP_00412 and OIDAAP_00413 and OIDAAP_00414)

217. Choline transport via proton antiport (periplasm)
   Choline [cytosol] + H+ [periplasm] → Choline [periplasm] + H+ [cytosol]
   Genes: OIDAAP_06483

218. D-carnitine transport via ABC system (periplasm)
   ATP [cytosol] + D-Carnitine [periplasm] + H2O [cytosol] → ADP [cytosol] + D-Carnitine [cytosol] + H+ [cytosol] + Phosphate [cytosol]
   Genes: OIDAAP_03419 and OIDAAP_03420 and OIDAAP_03421

219. L-carnitine/D-carnitine antiporter (periplasm)
   D-Carnitine [cytosol] + L-Carnitine [periplasm] → D-Carnitine [periplasm] + L-Carnitine [cytosol]

220. D-carnitine outward transport (H+ antiport)
   D-Carnitine [periplasm] + H+ [periplasm] → D-Carnitine [cytosol] + H+ [cytosol]
   Genes: OIDAAP_05692

221. Chromate transport via ABC system (periplasm)
   ATP [cytosol] + Chromate [periplasm] + H2O [cytosol] → ADP [cytosol] + Chromate [cytosol] + H+ [cytosol] + Phosphate [cytosol]
   Genes: (OIDAAP_06198 and OIDAAP_06199 and OIDAAP_06200) or (OIDAAP_06198 and OIDAAP_06199 and OIDAAP_06200 and OIDAAP_06201)

222. Chromate transport out via proton antiport (cytoplasm to periplasm)
   Chromate [cytosol] + H+ [periplasm] → Chromate [periplasm] + H+ [cytosol]
   Genes: OIDAAP_01307

223. L-cysteine export via ABC system (cytoplasm to periplasm), EC 3.6.3.21
   ATP [cytosol] + L-Cysteine [cytosol] + H2O [cytosol] → ADP [cytosol] + L-Cysteine [periplasm] + H+ [cytosol] + Phosphate [cytosol]
   Genes: OIDAAP_02791

224. L-cysteine uptake via ABC system (periplasm), EC 3.6.3.21
   ATP [cytosol] + L-Cysteine [periplasm] + H2O [cytosol] → ADP [cytosol] + L-Cysteine [cytosol] + H+ [cytosol] + Phosphate [cytosol]
   Genes: (OIDAAP_02832 and OIDAAP_03257 and OIDAAP_05952) or (OIDAAP_02832 and OIDAAP_05952 and OIDAAP_06117)

225. L-cysteine export via facilitated transport
   L-Cysteine [cytosol] → L-Cysteine [periplasm]
   Genes: OIDAAP_01772 or OIDAAP_01870 or OIDAAP_02374 or OIDAAP_04384 or OIDAAP_04943

226. D-arabinose transport via ABC system (periplasm)
   D Arabinose [periplasm] + ATP [cytosol] + H2O [cytosol] → ADP [cytosol] + D Arabinose [cytosol] + H+ [cytosol] + Phosphate [cytosol]
   Genes: OIDAAP_02170

227. D-arabinose transport via proton antiport (periplasm)
   D Arabinose [cytosol] + H+ [periplasm] → D Arabinose [periplasm] + H+ [cytosol]
   Genes: OIDAAP_01856 or OIDAAP_06324

228. D-arabinose transport via proton symport (periplasm)
   D Arabinose [periplasm] + H+ [periplasm] → D Arabinose [cytosol] + H+ [cytosol]
   Genes: OIDAAP_00627

229. Iron (II) transport via ABC system (GTP) (periplasm)
   Fe2+ [periplasm] + GTP [cytosol] + H2O [cytosol] → Fe2+ [cytosol] + GDP [cytosol] + H+ [cytosol] + Phosphate [cytosol]
   Genes: OIDAAP_06373

230. Iron(II) transport out via antiport (periplasm)
   Fe2+ [cytosol] + H+ [periplasm] + Potassium [periplasm] → Fe2+ [periplasm] + H+ [cytosol] + Potassium [cytosol]
   Genes: (OIDAAP_00706 and OIDAAP_03501) or (OIDAAP_01271 and OIDAAP_03790)

231. Glycine betaine transport via ABC system (periplasm)
   ATP [cytosol] + Glycine betaine [periplasm] + H2O [cytosol] → ADP [cytosol] + Glycine betaine [cytosol] + H+ [cytosol] + Phosphate [cytosol]
   Genes: (OIDAAP_00411 and OIDAAP_00412 and OIDAAP_00414) or (OIDAAP_00412 and OIDAAP_00413 and OIDAAP_00414) or (OIDAAP_03419 and OIDAAP_03420 and OIDAAP_03421)

232. Glycine betaine transport via proton antiport (periplasm)
   Glycine betaine [cytosol] + H+ [periplasm] → Glycine betaine [periplasm] + H+ [cytosol]
   Genes: OIDAAP_06483

233. Glycine betaine transport via proton symport (periplasm)
   Glycine betaine [periplasm] + H+ [periplasm] → Glycine betaine [cytosol] + H+ [cytosol]
   Genes: OIDAAP_05692

234. Glutathione export via ABC system (cytoplasm to periplasm)
   ATP [cytosol] + Reduced glutathione [cytosol] + H2O [cytosol] → ADP [cytosol] + Reduced glutathione [periplasm] + H+ [cytosol] + Phosphate [cytosol]
   Genes: OIDAAP_02791 or OIDAAP_04059

235. Reduced glutathione via ABC system (periplasm)
   ATP [cytosol] + Reduced glutathione [periplasm] + H2O [cytosol] → ADP [cytosol] + Reduced glutathione [cytosol] + H+ [cytosol] + Phosphate [cytosol]
   Genes: (OIDAAP_02211 and OIDAAP_03327 and OIDAAP_03344 and OIDAAP_03880) or (OIDAAP_02211 and OIDAAP_03344 and OIDAAP_03880 and OIDAAP_05925)

236. L-leucine transport via ABC system (periplasm)
   ATP [cytosol] + H2O [cytosol] + L-Leucine [periplasm] → ADP [cytosol] + H+ [cytosol] + L-Leucine [cytosol] + Phosphate [cytosol]
   Genes: (OIDAAP_01633 and OIDAAP_06299 and OIDAAP_06302 and OIDAAP_06304) or (OIDAAP_03820 and OIDAAP_04477 and OIDAAP_05497 and OIDAAP_05498) or (OIDAAP_03820 and OIDAAP_05497 and OIDAAP_05498 and OIDAAP_05499) or (OIDAAP_01641 and OIDAAP_01643 and OIDAAP_01644 and OIDAAP_01645 and OIDAAP_05567) or (OIDAAP_01849 and OIDAAP_03730 and OIDAAP_03731 and OIDAAP_03732 and OIDAAP_03733) or (OIDAAP_03820 and OIDAAP_04477 and OIDAAP_05497 and OIDAAP_05498 and OIDAAP_05499) or (OIDAAP_04477 and OIDAAP_05182 and OIDAAP_05497 and OIDAAP_05498 and OIDAAP_05499) or (OIDAAP_04477 and OIDAAP_05496 and OIDAAP_05497 and OIDAAP_05498 and OIDAAP_05499) or (OIDAAP_05494 and OIDAAP_05496 and OIDAAP_05497 and OIDAAP_05499 and OIDAAP_05569)

237. L-leucine transport out via proton antiport (periplasm)
   H+ [periplasm] + L-Leucine [cytosol] → H+ [cytosol] + L-Leucine [periplasm]
   Genes: OIDAAP_02767

238. L-lysine transport via ABC system (periplasm), EC 3.6.3.21
   ATP [cytosol] + H2O [cytosol] + L-Lysine [periplasm] → ADP [cytosol] + H+ [cytosol] + L-Lysine [cytosol] + Phosphate [cytosol]
   Genes: OIDAAP_01595 or (OIDAAP_01594 and OIDAAP_01595) or (OIDAAP_01595 and OIDAAP_01625) or (OIDAAP_01625 and OIDAAP_01626) or (OIDAAP_01726 and OIDAAP_04224) or (OIDAAP_01594 and OIDAAP_01595 and OIDAAP_04205) or (OIDAAP_01593 and OIDAAP_01623 and OIDAAP_01626 and OIDAAP_02027) or (OIDAAP_01632 and OIDAAP_02027 and OIDAAP_02028 and OIDAAP_02029)

239. L-lysine transport out via proton antiport (cytoplasm to periplasm)
   H+ [periplasm] + L-Lysine [cytosol] → H+ [cytosol] + L-Lysine [periplasm]
   Genes: OIDAAP_02714

240. L-methionine transport via ABC system (periplasm)
   ATP [cytosol] + H2O [cytosol] + L-Methionine [periplasm] → ADP [cytosol] + H+ [cytosol] + L-Methionine [cytosol] + Phosphate [cytosol]
   Genes: OIDAAP_03136 or (OIDAAP_03136 and OIDAAP_03137) or (OIDAAP_03136 and OIDAAP_03138) or (OIDAAP_03136 and OIDAAP_03137 and OIDAAP_03138) or (OIDAAP_01633 and OIDAAP_06299 and OIDAAP_06302 and OIDAAP_06304)

241. L-methionine tranport out via proton antiport (periplasm)
   H+ [periplasm] + L-Methionine [cytosol] → H+ [cytosol] + L-Methionine [periplasm]
   Genes: OIDAAP_02767

242. Protoheme transport via ABC system  periplasm to cytosol
   ATP [cytosol] + H2O [cytosol] + Protoheme [periplasm] → ADP [cytosol] + H+ [cytosol] + Protoheme [cytosol] + Phosphate [cytosol]
   Genes: OIDAAP_00023 and OIDAAP_03764 and OIDAAP_03765 and OIDAAP_06007

243. Protoheme transport via ABC system (periplasm), EC 3.6.3.41
   ATP [cytosol] + H2O [cytosol] + Protoheme [cytosol] → ADP [cytosol] + H+ [cytosol] + Protoheme [periplasm] + Phosphate [cytosol]
   Genes: (OIDAAP_02123 and OIDAAP_03706 and OIDAAP_03708) or (OIDAAP_03706 and OIDAAP_03707 and OIDAAP_03708)

244. L-phenylalanine reversible transport via proton symport (periplasm)
   H+ [periplasm] + L-Phenylalanine [periplasm] → H+ [cytosol] + L-Phenylalanine [cytosol]
   Genes: OIDAAP_04467

245. L-phenylalanine transport out (periplasm)
   L-Phenylalanine [cytosol] → L-Phenylalanine [periplasm]
   Genes: OIDAAP_04467

246. Spermidine transport via ABC system (periplasm), EC 3.6.3.31
   ATP [cytosol] + H2O [cytosol] + Spermidine [periplasm] → ADP [cytosol] + H+ [cytosol] + Phosphate [cytosol] + Spermidine [cytosol]
   Genes: OIDAAP_01378 or OIDAAP_05538 or (OIDAAP_01091 and OIDAAP_01440 and OIDAAP_05541) or (OIDAAP_01439 and OIDAAP_01440 and OIDAAP_05541) or (OIDAAP_01178 and OIDAAP_01608 and OIDAAP_01609 and OIDAAP_01611)

247. Spermidine transport out via proton antiport (periplasm)
   H+ [periplasm] + Spermidine [cytosol] → H+ [cytosol] + Spermidine [periplasm]
   Genes: OIDAAP_00209 and OIDAAP_00210

248. L-threonine transport via ABC system (periplasm)
   ATP [cytosol] + H2O [cytosol] + L-Threonine [periplasm] → ADP [cytosol] + H+ [cytosol] + Phosphate [cytosol] + L-Threonine [cytosol]
   Genes: (OIDAAP_03820 and OIDAAP_04477 and OIDAAP_05497 and OIDAAP_05498) or (OIDAAP_03820 and OIDAAP_04477 and OIDAAP_05497 and OIDAAP_05498 and OIDAAP_05499) or (OIDAAP_04477 and OIDAAP_05182 and OIDAAP_05497 and OIDAAP_05498 and OIDAAP_05499) or (OIDAAP_04477 and OIDAAP_05496 and OIDAAP_05497 and OIDAAP_05498 and OIDAAP_05499)

249. L-threonine efflux transport via proton antiport (periplasm)
   H+ [periplasm] + L-Threonine [cytosol] → H+ [cytosol] + L-Threonine [periplasm]
   Genes: OIDAAP_05072

250. L-tryptophan reversible transport via proton symport (periplasm)
   H+ [periplasm] + L-Tryptophan [periplasm] → H+ [cytosol] + L-Tryptophan [cytosol]
   Genes: OIDAAP_04467

251. L-tryptophan transport out (periplasm)
   L-Tryptophan [cytosol] → L-Tryptophan [periplasm]
   Genes: OIDAAP_04467

252. L-tyrosine reversible transport via proton symport (periplasm)
   H+ [periplasm] + L-Tyrosine [periplasm] → H+ [cytosol] + L-Tyrosine [cytosol]
   Genes: OIDAAP_04467

253. L-tyrosine transport out (periplasm)
   L-Tyrosine [cytosol] → L-Tyrosine [periplasm]
   Genes: OIDAAP_04467

254. L-valine transport via ABC system (periplasm)
   ATP [cytosol] + H2O [cytosol] + L-Valine [periplasm] → ADP [cytosol] + H+ [cytosol] + Phosphate [cytosol] + L-Valine [cytosol]
   Genes: (OIDAAP_01633 and OIDAAP_06299 and OIDAAP_06302 and OIDAAP_06304) or (OIDAAP_03820 and OIDAAP_04477 and OIDAAP_05497 and OIDAAP_05498) or (OIDAAP_01641 and OIDAAP_01643 and OIDAAP_01644 and OIDAAP_01645 and OIDAAP_05567) or (OIDAAP_03820 and OIDAAP_04477 and OIDAAP_05497 and OIDAAP_05498 and OIDAAP_05499) or (OIDAAP_04477 and OIDAAP_05182 and OIDAAP_05497 and OIDAAP_05498 and OIDAAP_05499) or (OIDAAP_04477 and OIDAAP_05496 and OIDAAP_05497 and OIDAAP_05498 and OIDAAP_05499) or (OIDAAP_05494 and OIDAAP_05496 and OIDAAP_05497 and OIDAAP_05499 and OIDAAP_05569)

255. L-valine transport out via proton antiport (periplasm)
   H+ [periplasm] + L-Valine [cytosol] → H+ [cytosol] + L-Valine [periplasm]
   Genes: OIDAAP_02330

256. L-valine reversible transport via proton symport (periplasm)
   H+ [periplasm] + L-Valine [periplasm] → H+ [cytosol] + L-Valine [cytosol]
   Genes: OIDAAP_02330

Subsystem: Transport, Inner Membrane